Pinene, camphor and geraniol degradation - Stutzerimonas stutzeri A1501
KEGG pathway psa00907
Organism: Stutzerimonas stutzeri A1501 (Prokaryotes > Bacteria > other Gammaproteobacteria > Stutzerimonas)
The steps and any description are KEGG's general ones. This genome's genes are matched to them by orthology.
Class: Metabolism > Metabolism of terpenoids and polyketides

[Reactions]
- 3-Hydroxy-3-(4-methylpent-3-en-1-yl)glutaryl-CoA => 7-Methyl-3-oxo-6-octenoyl-CoA. 3-Hydroxy-3-(4-methylpent-3-en-1-yl)glutaryl-CoA <=> 7-Methyl-3-oxo-6-octenoyl-CoA + Acetate (R08090, EC 4.1.3.4). Catalysed by hydroxymethylglutaryl-CoA lyase: mvaB (PST_1716), PST_3217.
- 7-Methyl-3-oxo-6-octenoyl-CoA => 5-Methylhex-4-enoyl-CoA. 7-Methyl-3-oxo-6-octenoyl-CoA + CoA <=> 5-Methylhex-4-enoyl-CoA + Acetyl-CoA (R08091, EC 2.3.1.16). Catalysed by acetyl-CoA acyltransferase: foaB (PST_1727), PST_2502.
- (2E)-5-Methylhexa-2,4-dienoyl-CoA => 3-Hydroxy-5-methylhex-4-enoyl-CoA. (2E)-5-Methylhexa-2,4-dienoyl-CoA + H2O <=> 3-Hydroxy-5-methylhex-4-enoyl-CoA (R08093, EC 4.2.1.17). Catalysed by enoyl-CoA hydratase: fadB1x (PST_1925); 3-hydroxyacyl-CoA dehydrogenase / enoyl-CoA hydratase / 3-hydroxybutyryl-CoA epimerase / enoyl-CoA isomerase: faoA (PST_1726).
- 3-Hydroxy-5-methylhex-4-enoyl-CoA => 5-Methyl-3-oxo-4-hexenoyl-CoA. 3-Hydroxy-5-methylhex-4-enoyl-CoA + NAD+ <=> 5-Methyl-3-oxo-4-hexenoyl-CoA + NADH + H+ (R08094, EC 1.1.1.35). Catalysed by 3-hydroxyacyl-CoA dehydrogenase / enoyl-CoA hydratase / 3-hydroxybutyryl-CoA epimerase / enoyl-CoA isomerase: faoA.
- 5-Methyl-3-oxo-4-hexenoyl-CoA => 3-Methylcrotonyl-CoA. 5-Methyl-3-oxo-4-hexenoyl-CoA + CoA <=> 3-Methylcrotonyl-CoA + Acetyl-CoA (R08095, EC 2.3.1.16). Catalysed by acetyl-CoA acyltransferase: foaB, PST_2502.
- cis-2-Methyl-5-isopropylhexa-2,5-dienoyl-CoA => 3-Hydroxy-2,6-dimethyl-5-methylene-heptanoyl-CoA. cis-2-Methyl-5-isopropylhexa-2,5-dienoyl-CoA + H2O <=> 3-Hydroxy-2,6-dimethyl-5-methylene-heptanoyl-CoA (R06411, EC 4.2.1.17). Catalysed by enoyl-CoA hydratase: fadB1x; 3-hydroxyacyl-CoA dehydrogenase / enoyl-CoA hydratase / 3-hydroxybutyryl-CoA epimerase / enoyl-CoA isomerase: faoA.
- trans-2-Methyl-5-isopropylhexa-2,5-dienoyl-CoA => 3-Hydroxy-2,6-dimethyl-5-methylene-heptanoyl-CoA. trans-2-Methyl-5-isopropylhexa-2,5-dienoyl-CoA + H2O <=> 3-Hydroxy-2,6-dimethyl-5-methylene-heptanoyl-CoA (R06412, EC 4.2.1.17). Catalysed by enoyl-CoA hydratase: fadB1x; 3-hydroxyacyl-CoA dehydrogenase / enoyl-CoA hydratase / 3-hydroxybutyryl-CoA epimerase / enoyl-CoA isomerase: faoA.
